Streptomycin biosynthesis in Desulfobacula toluolica (strain DSM 7467 / Tol2)
Subsystem of Path2Models BMID000000142532, a genome-scale metabolic model of Desulfobacula toluolica (strain DSM 7467 / Tol2). It holds 3 reactions and 3 genes.
The model assigns no subsystems; reactions are grouped by the KEGG pathway of their KEGG reaction, so a group may be only a fragment of its pathway. Arrows are two-way because the pipeline did not curate directions.

1. 1D-myo-Inositol 3-phosphate phosphohydrolase (MNXR3546_i), EC 3.1.3.25
   H2O + 1D-myo-inositol 3-phosphate(2-) <-> myo-inositol + phosphate  (intracellular)
   Genes: TOL2_C29060
   KEGG R01187

2. dTDPglucose 4,6-hydro-lyase (MNXR5009_i), EC 4.2.1.46
   H2O + dTDP-4-dehydro-6-deoxy-alpha-D-glucose <-> dTDP-alpha-D-glucose  (intracellular)
   Genes: TOL2_C35290
   KEGG R06513

3. alpha-D-Glucose 1-phosphate 1,6-phosphomutase (MNXR53829_i), EC 5.4.2.2, 5.4.2.5
   beta-D-glucose 6-phosphate(2-) <-> alpha-D-glucose 1-phosphate(2-)  (intracellular)
   Genes: TOL2_C03070
   KEGG R08639